Biosynthesis of nucleotide sugars - Minwuia sp. contig_746
KEGG pathway minw01250
Organism: Minwuia sp. contig_746 (Prokaryotes > Bacteria > Alphaproteobacteria > Minwuia)
Derived from the reference map by orthology, which does not show that the pathway is active here.
Only part of this genome's gene assignments is listed here.
Class: Pathway map

UDP-MurNAc biosynthesis, Fru-6P => UDP-MurNAc (module M00995, complete in this genome):
Step 1: D-Fructose 6-phosphate => D-Glucosamine 6-phosphate. L-Glutamine + D-Fructose 6-phosphate <=> L-Glutamate + D-Glucosamine 6-phosphate (R00768, EC 2.6.1.16). Catalysed by glutamine---fructose-6-phosphate transaminase (isomerizing): glmS (ACMVY4_04410).
Step 2: D-Glucosamine 6-phosphate => alpha-D-Glucosamine 1-phosphate. Reaction R02060.
Step 3: alpha-D-Glucosamine 1-phosphate => N-Acetyl-alpha-D-glucosamine 1-phosphate. Acetyl-CoA + alpha-D-Glucosamine 1-phosphate <=> CoA + N-Acetyl-alpha-D-glucosamine 1-phosphate (R05332, EC 2.3.1.157). Catalysed by bifunctional UDP-N-acetylglucosamine pyrophosphorylase / glucosamine-1-phosphate N-acetyltransferase: glmU (ACMVY4_04415).
Step 4: N-Acetyl-alpha-D-glucosamine 1-phosphate => UDP-N-acetyl-alpha-D-glucosamine. UTP + N-Acetyl-alpha-D-glucosamine 1-phosphate <=> Diphosphate + UDP-N-acetyl-alpha-D-glucosamine (R00416, EC 2.7.7.23). Catalysed by bifunctional UDP-N-acetylglucosamine pyrophosphorylase / glucosamine-1-phosphate N-acetyltransferase: glmU.
Step 5: UDP-N-acetyl-alpha-D-glucosamine => UDP-N-acetyl-3-(1-carboxyvinyl)-D-glucosamine. Phosphoenolpyruvate + UDP-N-acetyl-alpha-D-glucosamine <=> UDP-N-acetyl-3-(1-carboxyvinyl)-D-glucosamine + Orthophosphate (R00660, EC 2.5.1.7). Catalysed by UDP-N-acetylglucosamine 1-carboxyvinyltransferase: murA (ACMVY4_19445).
Step 6: UDP-N-acetyl-3-(1-carboxyvinyl)-D-glucosamine => UDP-N-acetylmuramate. UDP-N-acetylmuramate + NAD+ <=> UDP-N-acetyl-3-(1-carboxyvinyl)-D-glucosamine + NADH + H+ (R03191, EC 1.3.1.98). Catalysed by UDP-N-acetylmuramate dehydrogenase: murB (ACMVY4_09480). Alternatively: UDP-N-acetylmuramate + NADP+ <=> UDP-N-acetyl-3-(1-carboxyvinyl)-D-glucosamine + NADPH + H+ (R03192, EC 1.3.1.98). Catalysed by UDP-N-acetylmuramate dehydrogenase: murB.

dTDP-L-Rha biosynthesis, Glc-1P => dTDP-L-Rha (module M00793, complete in this genome):
Step 1: D-Glucose 1-phosphate => dTDP-glucose. Reaction R02328.
Step 2: dTDP-glucose => dTDP-4-oxo-6-deoxy-D-glucose. dTDP-glucose <=> dTDP-4-oxo-6-deoxy-D-glucose + H2O (R06513, EC 4.2.1.46). Catalysed by dTDP-glucose 4,6-dehydratase: rfbB (ACMVY4_01240).
Step 3: dTDP-4-oxo-6-deoxy-D-glucose => dTDP-4-dehydro-beta-L-rhamnose. Reaction R06514.
Step 4: dTDP-4-dehydro-beta-L-rhamnose => dTDP-L-rhamnose. dTDP-L-rhamnose + NADP+ <=> dTDP-4-dehydro-beta-L-rhamnose + NADPH + H+ (R02777, EC 1.1.1.133). Catalysed by dTDP-4-dehydrorhamnose reductase: rfbD (ACMVY4_01245).

CMP-KDO biosynthesis, ribulose-5P => CMP-KDO (module M00063, partly present):
Step 1: D-Ribulose 5-phosphate => D-Arabinose 5-phosphate. Reaction R01530.
Step 2: D-Arabinose 5-phosphate => 3-Deoxy-D-manno-octulosonate 8-phosphate. 3-Deoxy-D-manno-octulosonate 8-phosphate + Orthophosphate <=> Phosphoenolpyruvate + D-Arabinose 5-phosphate + H2O (R03254, EC 2.5.1.55). Catalysed by 2-dehydro-3-deoxyphosphooctonate aldolase (KDO 8-P synthase): kdsA (ACMVY4_16010).
Step 3: 3-Deoxy-D-manno-octulosonate 8-phosphate => 3-Deoxy-D-manno-octulosonate. Reaction R03350.
Step 4: 3-Deoxy-D-manno-octulosonate => CMP-3-deoxy-D-manno-octulosonate. CTP + 3-Deoxy-D-manno-octulosonate <=> Diphosphate + CMP-3-deoxy-D-manno-octulosonate (R03351, EC 2.7.7.38). Catalysed by 3-deoxy-manno-octulosonate cytidylyltransferase (CMP-KDO synthetase): ACMVY4_21580.

CDP-Abe biosynthesis, Glc-1P => CDP-Abe (module M01030, partly present):
Step 1: D-Glucose 1-phosphate => CDP-glucose. CTP + D-Glucose 1-phosphate <=> Diphosphate + CDP-glucose (R00956, EC 2.7.7.33). Catalysed by glucose-1-phosphate cytidylyltransferase: rfbF (ACMVY4_02530).
Step 2: CDP-glucose => CDP-4-dehydro-6-deoxy-D-glucose. CDP-glucose <=> CDP-4-dehydro-6-deoxy-D-glucose + H2O (R02426, EC 4.2.1.45). Catalysed by CDP-glucose 4,6-dehydratase: rfbG (ACMVY4_02525).
Step 3: CDP-4-dehydro-6-deoxy-D-glucose => CDP-4-dehydro-3,6-dideoxy-D-glucose. Reaction R03391 or R03392.
Step 4: CDP-4-dehydro-3,6-dideoxy-D-glucose => CDP-abequose. Reaction R08711.

Further reactions:
* D-Mannose 6-phosphate <=> D-Mannose 1-phosphate (R01818, EC 5.4.2.8). Catalysed by phosphomannomutase: pgmG (ACMVY4_07060).
* D-Glucose 1-phosphate => UDP-glucose. UTP + D-Glucose 1-phosphate <=> Diphosphate + UDP-glucose (R00289, EC 2.7.7.9). Catalysed by UTP--glucose-1-phosphate uridylyltransferase: galU (ACMVY4_07050).
* UDP-N-acetyl-alpha-D-glucosamine <=> UDP-N-acetyl-D-mannosamine (R00420, EC 5.1.3.14). Catalysed by UDP-N-acetylglucosamine 2-epimerase (non-hydrolysing): wecB (ACMVY4_02480).

Modules complete in this genome:
* dTDP-L-Rha biosynthesis, Glc-1P => dTDP-L-Rha (M00793)
* UDP-GlcNAc biosynthesis, prokaryotes, Fru-6P => UDP-GlcNAc (M00909)
* UDP-MurNAc biosynthesis, Fru-6P => UDP-MurNAc (M00995)
* GDP-Man biosynthesis, Fru-6P => GDP-Man (M01000)
